Geraniol degradation in Desulfitobacterium hafniense (strain Y51)
Subsystem of Path2Models BMID000000140969, a genome-scale metabolic model of Desulfitobacterium hafniense (strain Y51). It holds 3 reactions and 5 genes.
The model assigns no subsystems; reactions are grouped by the KEGG pathway of their KEGG reaction, so a group may be only a fragment of its pathway. Arrows are two-way because the pipeline did not curate directions.

1. 3-methylcrotonyl-CoA:acetyl-CoA C-acyltransferase, EC 2.3.1.16
   CoA + 5-methyl-3-oxo-4-hexenoyl-CoA <-> acetyl-CoA(4-) + 3-methylbut-2-enoyl-CoA  (intracellular)
   Genes: DSY3368

2. 7-methyl-3-oxo-6-octenoyl-CoA:acetyl-CoA C-acyltransferase, EC 2.3.1.-, 2.3.1.16
   CoA + 7-methyl-3-oxooct-6-enoyl-CoA OK <-> acetyl-CoA(4-) + 5-methylhex-4-enoyl-CoA  (intracellular)
   Genes: DSY3368

3. R08092, EC 1.3.99.-
   FADH2 + (2E)-5-methylhexa-2,4-dienoyl-CoA <-> 5-methylhex-4-enoyl-CoA + FAD  (intracellular)
   Genes: DSY1718 or DSY2318 or DSY3367 or DSY4721

Genes: DSY3368, DSY1718, DSY2318, DSY3367, DSY4721